Thiamine metabolism in Escherichia coli NCCP15658
Subsystem of AGORA2 Escherichia coli NCCP15658, a genome-scale metabolic model of Escherichia coli NCCP15658, version 2.01. It holds 15 reactions and 22 genes.

- 5-amino-1-(5-phospho-D-ribosyl)imidazole + Water -> 4-Amino-5-hydroxymethyl-2-methylpyrimidine + glycolaldehyde + 0.5 O2 + hydrogenphosphate in the cytosol. 4-amino-5-hydroxymethyl-2-methylpyrimidine synthetase, encoded by WAI_RS0124505.
- 4-Amino-5-hydroxymethyl-2-methylpyrimidine + ATP -> 4-Amino-2-methyl-5-phosphomethylpyrimidine + ADP + proton in the cytosol. hydroxymethylpyrimidine kinase (ATP) (EC 2.7.1.49), encoded by WAI_RS0114115.
- 4-Amino-2-methyl-5-phosphomethylpyrimidine + ATP -> 2-Methyl-4-amino-5-hydroxymethylpyrimidine diphosphate + ADP in the cytosol. phosphomethylpyrimidine kinase (EC 2.7.4.7), encoded by 1169862.3.2860_18.peg.
- 2-Methyl-4-amino-5-hydroxymethylpyrimidine diphosphate + 4-Methyl-5-(2-phosphoethyl)-thiazole + proton -> Diphosphate + Thiamin monophosphate in the cytosol. thiamine-phosphate diphosphorylase (EC 2.5.1.3), encoded by WAI_RS0124500.
- Water + Thiamin monophosphate -> hydrogenphosphate + Thiamin in the cytosol. Thiamin Phosphatase (EC 3.1.3.1, 3.1.3.100, 3.1.3.2), encoded by WP_001302045.1.
- ATP + Thiamin -> ADP + proton + Thiamin monophosphate in the cytosol. thiamine kinase (EC 2.7.1.89), encoded by WP_001116570.1 or WAI_RS0106845.
- ATP + Thiamin monophosphate -> ADP + Thiamine diphosphate in the cytosol. thiamine-phosphate kinase (EC 2.7.4.16), encoded by WP_000742111.1 or WAI_RS0102345.
- 2-Methyl-4-amino-5-hydroxymethylpyrimidine diphosphate + 4-Methyl-5-[2-(phosphonooxy)ethyl]-1,3-thiazole-2-carboxylate + 2 proton <-> Carbon dioxide + Diphosphate + Thiamin monophosphate in the cytosol. Thiamine-phosphate diphosphorylase, encoded by 1169862.3.4947_5.peg.
- Water + Thiamin -> 4-Amino-5-hydroxymethyl-2-methylpyrimidine + 4-Methyl-5-(2-hydroxyethyl)-thiazole + proton in the cytosol. thiaminase (EC 3.5.99.2), encoded by WAI_RS0103575 or WP_001237072.1.
- 4-Methyl-5-(2-hydroxyethyl)-thiazole + ATP -> 4-Methyl-5-(2-phosphoethyl)-thiazole + ADP + proton in the cytosol. hydroxyethylthiazole kinase (EC 2.7.1.50), encoded by WP_001195634.1 or WAI_RS0114120.
- 5-amino-1-(5-phospho-D-ribosyl)imidazole + Water + Nicotinamide adenine dinucleotide -> 4-Amino-2-methyl-5-phosphomethylpyrimidine + 2 Formate + 3 proton + Nicotinamide adenine dinucleotide - reduced in the cytosol. 4-amino-2-methyl-5-phosphomethylpyrimidine synthetase, no gene assigned.
- 5-amino-1-(5-phospho-D-ribosyl)imidazole + S-Adenosyl-L-methionine -> 4-Amino-2-methyl-5-phosphomethylpyrimidine + carbon monoxide + 5-Deoxyadenosine + Formate + 2 proton + L-methionine in the cytosol. 4-amino-2-methyl-5-phosphomethylpyrimidine synthetase, encoded by 1169862.3.4948_16.peg.
- Adenylyl-[ThiS protein] + S-sulfanylcysteine-[IscS protein] + Nicotinamide adenine dinucleotide phosphate - reduced <-> AMP + HS-[IscS protein] + Nicotinamide adenine dinucleotide phosphate + Thiocarboxy-[ThiS protein] in the cytosol. tRNA uracil 4-sulfurtransferase, encoded by 1169862.3.479_15.peg.
- 1-deoxy-D-xylulose 5-phosphate + Iminoglycine + Thiocarboxy-[ThiS protein] <-> 2-[(2R,5Z)-2-Carboxy-4-methylthiazol-5(2H)-ylidene]ethyl phosphate + 2 Water + proton + [ThiS protein] in the cytosol. Thiazole synthase, encoded by 1169862.3.4944.peg.
- ATP + L-cysteine + 1-deoxy-D-xylulose 5-phosphate + L-tyrosine -> 4-Hydroxy-benzyl alcohol + 4-Methyl-5-(2-phosphoethyl)-thiazole + L-alanine + AMP + Carbon dioxide + Water + proton + Diphosphate in the cytosol. thiazole phosphate synthesis, encoded by unknown gene and WAI_RS0124495 and unknown gene and (WP_001166238.1 or WAI_RS0124490) and WP_000144581.1 and WAI_RS0124485.